One subsystem of Serratia_liquefaciens_S38_bc38 (TheMEMOLab/SalmonMicrobialGenomeAtlas_SMGA), a genome-scale metabolic model of Serratia liquefaciens: 184 reactions and 106 genes.

1. Demand for ATP, Cytosolic
   ATP + H2O => ADP + H+ + phosphate  (cytosol)

2. DNA replication
   => DNA replication  (cytosol)
   Genes: Serratia_liquefaciens_S38_bc38__testmultiplegenomes.RAST.CDS.2175 or (Serratia_liquefaciens_S38_bc38__testmultiplegenomes.RAST.CDS.4612 and Serratia_liquefaciens_S38_bc38__testmultiplegenomes.RAST.CDS.4083 and Serratia_liquefaciens_S38_bc38__testmultiplegenomes.RAST.CDS.2989 and Serratia_liquefaciens_S38_bc38__testmultiplegenomes.RAST.CDS.2988 and Serratia_liquefaciens_S38_bc38__testmultiplegenomes.RAST.CDS.2986 and Serratia_liquefaciens_S38_bc38__testmultiplegenomes.RAST.CDS.3497 and (Serratia_liquefaciens_S38_bc38__testmultiplegenomes.RAST.CDS.1945 or Serratia_liquefaciens_S38_bc38__testmultiplegenomes.RAST.CDS.1944) and Serratia_liquefaciens_S38_bc38__testmultiplegenomes.RAST.CDS.209 and Serratia_liquefaciens_S38_bc38__testmultiplegenomes.RAST.CDS.3169 and Serratia_liquefaciens_S38_bc38__testmultiplegenomes.RAST.CDS.1043 and Serratia_liquefaciens_S38_bc38__testmultiplegenomes.RAST.CDS.1830) or (Serratia_liquefaciens_S38_bc38__testmultiplegenomes.RAST.CDS.4707 or Serratia_liquefaciens_S38_bc38__testmultiplegenomes.RAST.CDS.1008 or Serratia_liquefaciens_S38_bc38__testmultiplegenomes.RAST.CDS.4742) or Serratia_liquefaciens_S38_bc38__testmultiplegenomes.RAST.CDS.2337 or Serratia_liquefaciens_S38_bc38__testmultiplegenomes.RAST.CDS.2420 or Serratia_liquefaciens_S38_bc38__testmultiplegenomes.RAST.CDS.2536 or Serratia_liquefaciens_S38_bc38__testmultiplegenomes.RAST.CDS.3690

3. Protein biosynthesis
   => Protein biosynthesis  (cytosol)
   Genes: (Serratia_liquefaciens_S38_bc38__testmultiplegenomes.RAST.CDS.3391 and Serratia_liquefaciens_S38_bc38__testmultiplegenomes.RAST.CDS.3396 and Serratia_liquefaciens_S38_bc38__testmultiplegenomes.RAST.CDS.3404 and Serratia_liquefaciens_S38_bc38__testmultiplegenomes.RAST.CDS.2610 and Serratia_liquefaciens_S38_bc38__testmultiplegenomes.RAST.CDS.3405 and Serratia_liquefaciens_S38_bc38__testmultiplegenomes.RAST.CDS.3399 and Serratia_liquefaciens_S38_bc38__testmultiplegenomes.RAST.CDS.2372 and Serratia_liquefaciens_S38_bc38__testmultiplegenomes.RAST.CDS.3418 and Serratia_liquefaciens_S38_bc38__testmultiplegenomes.RAST.CDS.3587 and Serratia_liquefaciens_S38_bc38__testmultiplegenomes.RAST.CDS.3398 and Serratia_liquefaciens_S38_bc38__testmultiplegenomes.RAST.CDS.2660 and Serratia_liquefaciens_S38_bc38__testmultiplegenomes.RAST.CDS.3112 and Serratia_liquefaciens_S38_bc38__testmultiplegenomes.RAST.CDS.3392 and Serratia_liquefaciens_S38_bc38__testmultiplegenomes.RAST.CDS.755 and Serratia_liquefaciens_S38_bc38__testmultiplegenomes.RAST.CDS.2990 and Serratia_liquefaciens_S38_bc38__testmultiplegenomes.RAST.CDS.753 and Serratia_liquefaciens_S38_bc38__testmultiplegenomes.RAST.CDS.756 and Serratia_liquefaciens_S38_bc38__testmultiplegenomes.RAST.CDS.3386 and (Serratia_liquefaciens_S38_bc38__testmultiplegenomes.RAST.CDS.3170 or Serratia_liquefaciens_S38_bc38__testmultiplegenomes.RAST.CDS.1956) and Serratia_liquefaciens_S38_bc38__testmultiplegenomes.RAST.CDS.2216 and (Serratia_liquefaciens_S38_bc38__testmultiplegenomes.RAST.CDS.1957 or Serratia_liquefaciens_S38_bc38__testmultiplegenomes.RAST.CDS.3413) and Serratia_liquefaciens_S38_bc38__testmultiplegenomes.RAST.CDS.4449 and Serratia_liquefaciens_S38_bc38__testmultiplegenomes.RAST.CDS.72 and Serratia_liquefaciens_S38_bc38__testmultiplegenomes.RAST.CDS.3425 and Serratia_liquefaciens_S38_bc38__testmultiplegenomes.RAST.CDS.3113 and Serratia_liquefaciens_S38_bc38__testmultiplegenomes.RAST.CDS.3416 and Serratia_liquefaciens_S38_bc38__testmultiplegenomes.RAST.CDS.3401 and Serratia_liquefaciens_S38_bc38__testmultiplegenomes.RAST.CDS.3402 and Serratia_liquefaciens_S38_bc38__testmultiplegenomes.RAST.CDS.2658 and Serratia_liquefaciens_S38_bc38__testmultiplegenomes.RAST.CDS.3407 and Serratia_liquefaciens_S38_bc38__testmultiplegenomes.RAST.CDS.2370 and Serratia_liquefaciens_S38_bc38__testmultiplegenomes.RAST.CDS.1306 and Serratia_liquefaciens_S38_bc38__testmultiplegenomes.RAST.CDS.1054 and Serratia_liquefaciens_S38_bc38__testmultiplegenomes.RAST.CDS.1424 and Serratia_liquefaciens_S38_bc38__testmultiplegenomes.RAST.CDS.3588 and Serratia_liquefaciens_S38_bc38__testmultiplegenomes.RAST.CDS.1912 and Serratia_liquefaciens_S38_bc38__testmultiplegenomes.RAST.CDS.3406 and Serratia_liquefaciens_S38_bc38__testmultiplegenomes.RAST.CDS.3411 and Serratia_liquefaciens_S38_bc38__testmultiplegenomes.RAST.CDS.2750 and Serratia_liquefaciens_S38_bc38__testmultiplegenomes.RAST.CDS.1828 and Serratia_liquefaciens_S38_bc38__testmultiplegenomes.RAST.CDS.3395 and Serratia_liquefaciens_S38_bc38__testmultiplegenomes.RAST.CDS.2657 and Serratia_liquefaciens_S38_bc38__testmultiplegenomes.RAST.CDS.2628 and Serratia_liquefaciens_S38_bc38__testmultiplegenomes.RAST.CDS.3393 and Serratia_liquefaciens_S38_bc38__testmultiplegenomes.RAST.CDS.677 and Serratia_liquefaciens_S38_bc38__testmultiplegenomes.RAST.CDS.754 and Serratia_liquefaciens_S38_bc38__testmultiplegenomes.RAST.CDS.1266 and (Serratia_liquefaciens_S38_bc38__testmultiplegenomes.RAST.CDS.3344 or Serratia_liquefaciens_S38_bc38__testmultiplegenomes.RAST.CDS.1613) and Serratia_liquefaciens_S38_bc38__testmultiplegenomes.RAST.CDS.3408 and Serratia_liquefaciens_S38_bc38__testmultiplegenomes.RAST.CDS.3394 and Serratia_liquefaciens_S38_bc38__testmultiplegenomes.RAST.CDS.2749 and Serratia_liquefaciens_S38_bc38__testmultiplegenomes.RAST.CDS.60 and Serratia_liquefaciens_S38_bc38__testmultiplegenomes.RAST.CDS.2629 and Serratia_liquefaciens_S38_bc38__testmultiplegenomes.RAST.CDS.3691 and Serratia_liquefaciens_S38_bc38__testmultiplegenomes.RAST.CDS.3409 and Serratia_liquefaciens_S38_bc38__testmultiplegenomes.RAST.CDS.3385 and Serratia_liquefaciens_S38_bc38__testmultiplegenomes.RAST.CDS.3964 and Serratia_liquefaciens_S38_bc38__testmultiplegenomes.RAST.CDS.2225 and Serratia_liquefaciens_S38_bc38__testmultiplegenomes.RAST.CDS.3403 and Serratia_liquefaciens_S38_bc38__testmultiplegenomes.RAST.CDS.2213 and Serratia_liquefaciens_S38_bc38__testmultiplegenomes.RAST.CDS.4240 and Serratia_liquefaciens_S38_bc38__testmultiplegenomes.RAST.CDS.3410 and Serratia_liquefaciens_S38_bc38__testmultiplegenomes.RAST.CDS.758 and Serratia_liquefaciens_S38_bc38__testmultiplegenomes.RAST.CDS.3397 and Serratia_liquefaciens_S38_bc38__testmultiplegenomes.RAST.CDS.4068 and Serratia_liquefaciens_S38_bc38__testmultiplegenomes.RAST.CDS.3400 and Serratia_liquefaciens_S38_bc38__testmultiplegenomes.RAST.CDS.2963 and Serratia_liquefaciens_S38_bc38__testmultiplegenomes.RAST.CDS.2962 and Serratia_liquefaciens_S38_bc38__testmultiplegenomes.RAST.CDS.3414 and Serratia_liquefaciens_S38_bc38__testmultiplegenomes.RAST.CDS.2537 and Serratia_liquefaciens_S38_bc38__testmultiplegenomes.RAST.CDS.3415) or Serratia_liquefaciens_S38_bc38__testmultiplegenomes.RAST.CDS.4093 or Serratia_liquefaciens_S38_bc38__testmultiplegenomes.RAST.CDS.4631 or Serratia_liquefaciens_S38_bc38__testmultiplegenomes.RAST.CDS.2751 or Serratia_liquefaciens_S38_bc38__testmultiplegenomes.RAST.CDS.2748

4. RNA transcription
   => RNA transcription  (cytosol)
   Genes: Serratia_liquefaciens_S38_bc38__testmultiplegenomes.RAST.CDS.4503 and Serratia_liquefaciens_S38_bc38__testmultiplegenomes.RAST.CDS.3688 and Serratia_liquefaciens_S38_bc38__testmultiplegenomes.RAST.CDS.2991 and Serratia_liquefaciens_S38_bc38__testmultiplegenomes.RAST.CDS.2614 and (Serratia_liquefaciens_S38_bc38__testmultiplegenomes.RAST.CDS.2747 or Serratia_liquefaciens_S38_bc38__testmultiplegenomes.RAST.CDS.2746) and (Serratia_liquefaciens_S38_bc38__testmultiplegenomes.RAST.CDS.2747 or Serratia_liquefaciens_S38_bc38__testmultiplegenomes.RAST.CDS.2746) and Serratia_liquefaciens_S38_bc38__testmultiplegenomes.RAST.CDS.4184 and Serratia_liquefaciens_S38_bc38__testmultiplegenomes.RAST.CDS.3417

Boundary reactions, cytosol, leaves the system: 5-deoxyribose; Hydroquinone; KDO(2)-lipid IV(A) with laurate.

Boundary reactions, cytosol, both ways: 4,5-dihydroxy-2,3-pentanedione; Produced biomass.

Boundary reactions, extracellular space, both ways: 1,5-Diaminopentane; 3-(4-hydroxyphenyl)lactate; 3-AMP(2-); 3-Methylhistidine; 3-UMP(2-); 4-hydroxybenzoate; 4-methyl-2-oxopentanoate; 5-hydroxy-L-tryptophan; 5-oxoprolinate; N-Acetylmethionine; N-acetyl-L-alanine; L-cysteate(1-); L-pipecolic acid; N-acetyl-L-aspartate(2-); Acetate; Acetaldehyde; N-acetyl-D-glucosamine; Acetyl-Glycine; O-Acetyl-L-serine; Adenine; Adenosylcobalamin; 2-Oxoglutarate; beta-alanine; D-alanine; L-alanine; D-Alanyl-D-alanine; L-alanyl-L-histidine; Allantoin; anthranilate; L-arabinose; Arbutin; L-arginine; L-asparagine; L-aspartate; Biotin; butanesulfonate; benzoate; Benzamide; calcium(2+); Cob(I)alamin; Cadmium; cellobiose; L-cysteinylglycine; Choline; Citrate; L-citrulline; Chloride; Carbon dioxide; Co2+; creatine; L-Carnitine; cytosine; Cu2+; Cyanate; L-cysteine; Deoxycytidine; ethanesulfonate; Ethanol; Fe2+; Fe3+; Ferrichrome; Formate; D-Fructose; L-fucose; Fumarate; D-Galactose; D-Galactonate; galactitol; D-Galacturonate; D-Glucosamine; glycolaldehyde; D-glucose; D-gluconate; D-glucuronate; L-glutamine; L-glutamate; Glycine; glycine betaine; Glycerol; Glycerol 3-phosphate; Gly-Cys; Glycylleucine; Guanosine; Oxidized glutathione; Reduced glutathione; proton; Water; Hydrogen sulfide; Bicarbonate; Hexadecanoate (n-C16:0); hexanesulfonate; Hg2+; L-histidine; Homocitrulline; Hypoxanthine; L-isoleucine; indole-3-acetate; myo-inositol; Inosine; Isethionic acid; potassium; D-lactate; L-lactate; Lactose; L-leucine; L-lysine; D-Malate; L-malate; Maltose; Maltohexaose; maltotriose; D-Mannose; mannotriose (beta-1,4); D-Methionine; L-methionine; L-methionine-R-sulfoxide; L-Methionine Sulfoxide; magnesium; Mn2+; D-Mannitol; 3-(n-Morpholino)Propanesulfonic Acid; methanesulfonate; N(8)-acetylspermidinium(2+); Sodium; Nicotinamide; Ammonium; nickel; NMN; Nitrite; Nitrate; O2; octadecanoate (n-C18:0); Ornithine; oxalate(2-); Lead; L-phenylalanine; Protoheme; keto-phenylpyruvate; hydrogenphosphate; (R)-Pantothenate; Diphosphate; 1-Propanol; Phenylpropanoate; Phosphonate; L-proline; Putrescine; Pyruvate; D-ribose; Salicin; D-glucitol.

Boundary reactions, extracellular space, both ways: D-serine; L-serine; Siroheme; sulfate; Spermidine; Stachyose; Succinate; Sucrose; sulfoacetate; Taurine; Thiamin; L-threonine; Thymine; Trehalose; L-tryptophan; thiosulfate(2-); tetradecanoate (n-C14:0); L-tyrosine; uracil; Uridine; L-valine; Xanthine; xanthosine; aldehydo-D-xylose; Zinc.

Subsystem: Exchange/demand reaction